Glucosinolate biosynthesis in Listeria monocytogenes
Subsystem of 1639.993 (emmamglass/PATHGENN), a genome-scale metabolic model of Listeria monocytogenes. It holds 6 reactions and 1 gene.
The model file names no subsystems; reactions are grouped by the subsystem or pathway that their identifiers have in BiGG, VMH, KEGG or MetaCyc, so a group may be only a fragment of its pathway.
Identifiers like lmt:LMRG_01137 are KEGG genes, often of other species, which seem to stand in for this genome's matching genes.

1. 2-(2'-methylthio)ethylmalate hydroxymutase (rxn13975_c), EC 5.4.4.-
   2-(2'-Methylthio)ethylmalate <-> 3-(2'-Methylthio)ethylmalate  (cytosol)
   Genes: lmt:LMRG_01137

2. 2-(3'-methylthio)heptylmalate hydroxymutase (rxn14156_c), EC 5.4.4.-
   2-(7'-Methylthio)heptylmalate <-> 3-(7'-Methylthio)heptylmalate  (cytosol)
   Genes: lmt:LMRG_01137

3. 2-(3'-methylthio)butylmalate hydroxymutase (rxn14059_c), EC 5.4.4.-
   2-(4'-Methylthio)butylmalate <-> 3-(4'-Methylthio)butylmalate  (cytosol)
   Genes: lmt:LMRG_01137

4. 2-(3'-methylthio)pentylmalate hydroxymutase (rxn14278_c), EC 5.4.4.-
   2-(5'-Methylthio)pentylmalate <-> 3-(5'-Methylthio)pentylmalate  (cytosol)
   Genes: lmt:LMRG_01137

5. 2-(3'-methylthio)hexylmalate hydroxymutase (rxn13995_c), EC 5.4.4.-
   2-(6'-Methylthio)hexylmalate <-> 3-(6'-Methylthio)hexylmalate  (cytosol)
   Genes: lmt:LMRG_01137

6. 2-(3'-methylthio)propylmalate hydroxymutase (rxn14248_c), EC 5.4.4.-
   2-(3'-Methylthio)propylmalate <-> 3-(3'-Methylthio)propylmalate  (cytosol)
   Genes: lmt:LMRG_01137